Pathway: Biosynthesis of secondary metabolites - Nonomuraea fuscirosea (part 3 of 3)
KEGG pathway nfs01110
Organism: Nonomuraea fuscirosea (Prokaryotes > Bacteria > Actinomycetota > Nonomuraea)
Genes are placed on KEGG's reference pathway by orthology. The organism may not use every step.

Further reactions:
- ADP <=> ATP. ATP + NDP <=> ADP + Nucleoside triphosphate (R00331, EC 2.7.4.6). Catalysed by nucleoside-diphosphate kinase: ndk (OIE67_05625).
- L-Ornithine <=> L-Glutamate 5-semialdehyde. L-Ornithine + 2-Oxoglutarate <=> L-Glutamate 5-semialdehyde + L-Glutamate (R00667, EC 2.6.1.13). Catalysed by ornithine--oxo-acid transaminase: rocD (OIE67_34620).
- L-Glutamate 5-semialdehyde <=> L-Glutamyl 5-phosphate. L-Glutamate 5-semialdehyde + Orthophosphate + NADP+ <=> L-Glutamyl 5-phosphate + NADPH + H+ (R03313, EC 1.2.1.41). Catalysed by glutamate-5-semialdehyde dehydrogenase: OIE67_05690.
- N-Acetyl-L-glutamate 5-semialdehyde <=> N-Acetyl-L-glutamate 5-phosphate. N-Acetyl-L-glutamate 5-semialdehyde + Orthophosphate + NADP+ <=> N-Acetyl-L-glutamate 5-phosphate + NADPH + H+ (R03443, EC 1.2.1.38). Catalysed by N-acetyl-gamma-glutamyl-phosphate reductase: argC (OIE67_12110).
- N-Methylputrescine <=> 1-Methylpyrrolinium. N-Methylputrescine + Oxygen + H+ <=> 1-Methylpyrrolinium + Hydrogen peroxide + Ammonia (R04027, EC 1.4.3.21). Catalysed by primary-amine oxidase: OIE67_33295.
- sn-Glycerol 3-phosphate <=> Glycerone phosphate. sn-Glycerol 3-phosphate + NAD+ <=> Glycerone phosphate + NADH + H+ (R00842, EC 1.1.1.94). Catalysed by glycerol-3-phosphate dehydrogenase (NAD(P)+): OIE67_01335.
- sn-Glycerol 3-phosphate <=> Glycerone phosphate. sn-Glycerol 3-phosphate + NADP+ <=> Glycerone phosphate + NADPH + H+ (R00844, EC 1.1.1.94). Catalysed by glycerol-3-phosphate dehydrogenase (NAD(P)+): OIE67_01335.
- sn-Glycerol 3-phosphate <=> Glycerone phosphate. sn-Glycerol 3-phosphate + FAD <=> Glycerone phosphate + FADH2 (R00848, EC 1.1.5.3). Catalysed by glycerol-3-phosphate dehydrogenase: OIE67_08165, OIE67_37690, OIE67_41890.
- sn-Glycerol 3-phosphate <=> 1-Acyl-sn-glycerol 3-phosphate. Acyl phosphate + sn-Glycerol 3-phosphate <=> 1-Acyl-sn-glycerol 3-phosphate + Orthophosphate (R12241, EC 2.3.1.275). Catalysed by acyl phosphate:glycerol-3-phosphate acyltransferase: OIE67_39535.
- D-Ribulose 5-phosphate <=> D-Xylulose 5-phosphate (R01529, EC 5.1.3.1). Catalysed by ribulose-phosphate 3-epimerase: rpe (OIE67_28375).
- 2-Polyprenyl-6-methoxy-1,4-benzoquinone <=> 2-Polyprenyl-3-methyl-6-methoxy-1,4-benzoquinone. 2-Polyprenyl-6-methoxy-1,4-benzoquinone + S-Adenosyl-L-methionine <=> 2-Polyprenyl-3-methyl-6-methoxy-1,4-benzoquinone + S-Adenosyl-L-homocysteine (R08774). Catalysed by demethylmenaquinone methyltransferase / 2-methoxy-6-polyprenyl-1,4-benzoquinol methylase: OIE67_45105.
- D-Fructose 6-phosphate <=> D-Fructose 1,6-bisphosphate. ATP + D-Fructose 6-phosphate <=> ADP + D-Fructose 1,6-bisphosphate (R00756, EC 2.7.1.11). Catalysed by ATP-dependent phosphofructokinase / diphosphate-dependent phosphofructokinase: OIE67_28740.
- D-Fructose 1,6-bisphosphate <=> Glycerone phosphate + D-Glyceraldehyde 3-phosphate (R01068, EC 4.1.2.13). Catalysed by fructose-bisphosphate aldolase, class II: OIE67_41915, fbaA (OIE67_49030).
- D-Glyceraldehyde 3-phosphate <=> Glycerone phosphate (R01015, EC 5.3.1.1). Catalysed by triosephosphate isomerase (TIM): tpiA (OIE67_12365).
- D-Glyceraldehyde 3-phosphate <=> 3-Phospho-D-glyceroyl phosphate. D-Glyceraldehyde 3-phosphate + Orthophosphate + NAD+ <=> 3-Phospho-D-glyceroyl phosphate + NADH + H+ (R01061, EC 1.2.1.12). Catalysed by glyceraldehyde 3-phosphate dehydrogenase (phosphorylating): gap (OIE67_12355).
- D-Glyceraldehyde 3-phosphate + D-Fructose 6-phosphate <=> D-Erythrose 4-phosphate + D-Xylulose 5-phosphate. D-Fructose 6-phosphate + D-Glyceraldehyde 3-phosphate <=> D-Erythrose 4-phosphate + D-Xylulose 5-phosphate (R01067, EC 2.2.1.1). Catalysed by transketolase: OIE67_01845, tkt (OIE67_12445), OIE67_32955, OIE67_32960.
- D-Glyceraldehyde 3-phosphate + Sedoheptulose 7-phosphate <=> D-Xylulose 5-phosphate + D-Ribose 5-phosphate. Sedoheptulose 7-phosphate + D-Glyceraldehyde 3-phosphate <=> D-Ribose 5-phosphate + D-Xylulose 5-phosphate (R01641, EC 2.2.1.1). Catalysed by transketolase: OIE67_01845, tkt, OIE67_32955, OIE67_32960.
- D-Ribose 5-phosphate <=> 5-Phospho-alpha-D-ribose 1-diphosphate. ATP + D-Ribose 5-phosphate <=> AMP + 5-Phospho-alpha-D-ribose 1-diphosphate (R01049, EC 2.7.6.1). Catalysed by ribose-phosphate pyrophosphokinase: OIE67_43550, OIE67_53935.
- D-Ribose 5-phosphate <=> D-Ribulose 5-phosphate (R01056, EC 5.3.1.6). Catalysed by ribose 5-phosphate isomerase B: OIE67_02640, OIE67_05415.
- D-Glyceraldehyde 3-phosphate + Sedoheptulose 7-phosphate <=> D-Erythrose 4-phosphate + D-Fructose 6-phosphate. Sedoheptulose 7-phosphate + D-Glyceraldehyde 3-phosphate <=> D-Erythrose 4-phosphate + D-Fructose 6-phosphate (R08575, EC 2.2.1.2). Catalysed by transaldolase: tal (OIE67_12440).
- D-Fructose 6-phosphate <=> D-Fructose 1,6-bisphosphate. D-Fructose 1,6-bisphosphate + H2O <=> D-Fructose 6-phosphate + Orthophosphate (R00762, EC 3.1.3.11). Catalysed by fructose-1,6-bisphosphatase II: glpX (OIE67_54510).
- D-Fructose 6-phosphate <=> D-Fructose 1,6-bisphosphate. Diphosphate + D-Fructose 6-phosphate <=> Orthophosphate + D-Fructose 1,6-bisphosphate (R00764, EC 2.7.1.90). Catalysed by ATP-dependent phosphofructokinase / diphosphate-dependent phosphofructokinase: OIE67_28740.
- D-Mannose 1-phosphate <=> NDP-D-mannose (R11429). Catalysed by NDP-mannose synthase: OIE67_09715.
- L-2-Aminoadipate <=> 2-Oxoadipate. L-2-Aminoadipate + 2-Oxoglutarate <=> 2-Oxoadipate + L-Glutamate (R01939, EC 2.6.1.39). Catalysed by 2-aminoadipate transaminase: OIE67_47615.
- 2-Oxoadipate <=> Glutaryl-CoA. 2-Oxoadipate + CoA + NAD+ <=> Glutaryl-CoA + CO2 + NADH + H+ (R01933, EC 1.2.1.-). Catalysed by dihydrolipoyl dehydrogenase: lpdA.
- Glutaryl-CoA <=> Crotonoyl-CoA. Glutaryl-CoA + Electron-transferring flavoprotein <=> Crotonoyl-CoA + Reduced electron-transferring flavoprotein + CO2 (R02488, EC 1.3.8.6). Catalysed by glutaryl-CoA dehydrogenase: OIE67_33250, OIE67_51145.
- Deacetylcephalosporin C <=> Cephalosporin C. Cephalosporin C + H2O <=> Deacetylcephalosporin C + Acetate (R03062, EC 3.1.1.41). Catalysed by cephalosporin-C deacetylase: OIE67_24880, OIE67_30645, OIE67_31255, OIE67_31260.
- Indole <=> L-Tryptophan. L-Serine + Indole <=> L-Tryptophan + H2O (R00674, EC 4.2.1.20). Catalysed by tryptophan synthase alpha chain: trpA; tryptophan synthase beta chain: trpB.
- L-Arginine <=> Urea + L-Ornithine. L-Arginine + H2O <=> L-Ornithine + Urea (R00551, EC 3.5.3.1). Catalysed by arginase: OIE67_04690, OIE67_05115, OIE67_38480.
- L-Arginine <=> L-Citrulline. L-Arginine + H2O <=> L-Citrulline + Ammonia (R00552, EC 3.5.3.6). Catalysed by arginine deiminase: OIE67_28490.
- L-Arginine <=> Agmatine. L-Arginine <=> Agmatine + CO2 (R00566, EC 4.1.1.19). Catalysed by arginine decarboxylase: OIE67_17015.
- Agmatine <=> Putrescine. Agmatine + H2O <=> Putrescine + Urea (R01157, EC 3.5.3.11). Catalysed by agmatinase: speB (OIE67_05085), OIE67_14035.
- Propanoyl-CoA <=> (S)-Methylmalonyl-CoA. ATP + Propanoyl-CoA + HCO3- <=> ADP + Orthophosphate + (S)-Methylmalonyl-CoA (R01859, EC 6.4.1.3). Catalysed by acetyl-CoA/propionyl-CoA/long-chain acyl-CoA carboxylase, biotin carboxylase, biotin carboxyl carrier protein: OIE67_40955; acetyl-CoA/propionyl-CoA carboxylase carboxyl transferase subunit: OIE67_06700, OIE67_22425; propionyl-CoA/long-chain acyl-CoA carboxylase carboxyl transferase subunit: OIE67_40725; acyl-CoA carboxylase epsilon subunit: OIE67_40730.
- Prephenate <=> 3-(4-Hydroxyphenyl)pyruvate. Prephenate + NAD+ <=> 3-(4-Hydroxyphenyl)pyruvate + CO2 + NADH + H+ (R01728, EC 1.3.1.12). Catalysed by prephenate dehydrogenase: OIE67_27515.
- Isocitrate <=> Oxalosuccinate. Isocitrate + NADP+ <=> Oxalosuccinate + NADPH + H+ (R01899, EC 1.1.1.42). Catalysed by isocitrate dehydrogenase: OIE67_41485.
- Oxalosuccinate <=> 2-Oxoglutarate. Oxalosuccinate <=> 2-Oxoglutarate + CO2 (R00268, EC 1.1.1.42). Catalysed by isocitrate dehydrogenase: OIE67_41485.
- (S)-Malate <=> Fumarate. (S)-Malate <=> Fumarate + H2O (R01082, EC 4.2.1.2). Catalysed by fumarate hydratase, class I: OIE67_54475; fumarate hydratase, class II: OIE67_54410.
- D-Glucose 1-phosphate <=> alpha-D-Glucose 6-phosphate (R00959, EC 5.4.2.2). Catalysed by phosphoglucomutase: pgm (OIE67_11580).
- alpha-D-Glucose 6-phosphate <=> beta-D-Glucose 6-phosphate (R02739, EC 5.3.1.9). Catalysed by glucose-6-phosphate isomerase: OIE67_12435, pgi (OIE67_24740).
- beta-D-Glucose 6-phosphate <=> D-Glucono-1,5-lactone 6-phosphate. beta-D-Glucose 6-phosphate + NADP+ <=> D-Glucono-1,5-lactone 6-phosphate + NADPH + H+ (R02736, EC 1.1.1.363, 1.1.1.49). Catalysed by glucose-6-phosphate 1-dehydrogenase: zwf (OIE67_12430), zwf (OIE67_24735), zwf (OIE67_25855), OIE67_50425.
- D-Glucono-1,5-lactone 6-phosphate <=> 6-Phospho-D-gluconate. D-Glucono-1,5-lactone 6-phosphate + H2O <=> 6-Phospho-D-gluconate (R02035, EC 3.1.1.31). Catalysed by 6-phosphogluconolactonase: pgl (OIE67_12420); 6-phosphogluconolactonase: OIE67_28750.
- 6-Phospho-D-gluconate <=> D-Ribulose 5-phosphate. 6-Phospho-D-gluconate + NADP+ <=> D-Ribulose 5-phosphate + CO2 + NADPH + H+ (R01528, EC 1.1.1.44). Catalysed by 6-phosphogluconate dehydrogenase: gndA (OIE67_24215), gnd (OIE67_47680).
- 6-Phospho-D-gluconate <=> D-Ribulose 5-phosphate. 6-Phospho-D-gluconate + NAD+ <=> D-Ribulose 5-phosphate + CO2 + NADH + H+ (R10221, EC 1.1.1.343). Catalysed by 6-phosphogluconate dehydrogenase: gndA, gnd.
- beta-D-Glucose 6-phosphate <=> D-Glucono-1,5-lactone 6-phosphate. beta-D-Glucose 6-phosphate + NAD+ <=> D-Glucono-1,5-lactone 6-phosphate + NADH + H+ (R10907, EC 1.1.1.363). Catalysed by glucose-6-phosphate 1-dehydrogenase: zwf, OIE67_50425.
- alpha-D-Glucose 6-phosphate <=> beta-D-Fructose 6-phosphate (R02740, EC 5.3.1.9). Catalysed by glucose-6-phosphate isomerase: OIE67_12435, pgi.
- alpha-D-Glucose 6-phosphate <=> D-Fructose 6-phosphate (R13199, EC 5.3.1.9). Catalysed by glucose-6-phosphate isomerase: OIE67_12435, pgi.
- D-Glucose 1-phosphate <=> D-Glucose 6-phosphate (R08639, EC 5.4.2.2). Catalysed by phosphoglucomutase: pgm.
- D-Glucose 6-phosphate <=> D-Glucose. ATP + D-Glucose <=> ADP + D-Glucose 6-phosphate (R00299, EC 2.7.1.2). Catalysed by glucokinase: glk (OIE67_25865); glucokinase: OIE67_06795, OIE67_09350, OIE67_28830, OIE67_31780, OIE67_38405, OIE67_41535, OIE67_54225.
- D-Glucono-1,5-lactone <=> D-Gluconic acid. D-Glucono-1,5-lactone + H2O <=> D-Gluconic acid (R01519, EC 3.1.1.17). Catalysed by gluconolactonase: OIE67_47415.
- D-Glucose 6-phosphate <=> D-Fructose 6-phosphate (R00771, EC 5.3.1.9). Catalysed by glucose-6-phosphate isomerase: OIE67_12435, pgi.
- D-Glucose 6-phosphate <=> 1D-myo-Inositol 3-phosphate (R07324, EC 5.5.1.4). Catalysed by myo-inositol-1-phosphate synthase: OIE67_02715, OIE67_23920, OIE67_47550.
- 1D-myo-Inositol 3-phosphate <=> myo-Inositol. 1D-myo-Inositol 3-phosphate + H2O <=> myo-Inositol + Orthophosphate (R01187, EC 3.1.3.25). Catalysed by myo-inositol-1(or 4)-monophosphatase: OIE67_07375, OIE67_09270, OIE67_13510, OIE67_27665, OIE67_43385, OIE67_43415.
- myo-Inositol <=> 2,4,6/3,5-Pentahydroxycyclohexanone. myo-Inositol + NAD+ <=> 2,4,6/3,5-Pentahydroxycyclohexanone + NADH + H+ (R01183, EC 1.1.1.18). Catalysed by myo-inositol 2-dehydrogenase / D-chiro-inositol 1-dehydrogenase: OIE67_54490.
- D-Glucose 6-phosphate <=> 2-Deoxy-scyllo-inosose. D-Glucose 6-phosphate <=> 2-Deoxy-scyllo-inosose + Orthophosphate (R08617, EC 4.2.3.124). Catalysed by 2-deoxy-scyllo-inosose synthase: OIE67_09815.
- 2-Deoxy-scyllo-inosose <=> 2-Deoxy-scyllo-inosamine. 2-Deoxy-scyllo-inosose + L-Glutamine <=> 2-Deoxy-scyllo-inosamine + 2-Oxoglutaramate (R08890, EC 2.6.1.100). Catalysed by L-glutamine:2-deoxy-scyllo-inosose/3-amino-2,3-dideoxy-scyllo-inosose aminotransferase: OIE67_09805.
- 3-Amino-2,3-dideoxy-scyllo-inosose <=> 2-Deoxystreptamine. 3-Amino-2,3-dideoxy-scyllo-inosose + L-Glutamine <=> 2-Deoxystreptamine + 2-Oxoglutaramate (R08891, EC 2.6.1.101). Catalysed by L-glutamine:2-deoxy-scyllo-inosose/3-amino-2,3-dideoxy-scyllo-inosose aminotransferase: OIE67_09805.
- Starch <=> D-Glucose 1-phosphate. Starch + Orthophosphate <=> Amylose + D-Glucose 1-phosphate (R02111, EC 2.4.1.1). Catalysed by glycogen phosphorylase: glgP (OIE67_00690).
- Starch <=> Maltose + Dextrin. Starch <=> Dextrin + Maltose (R02112, EC 3.2.1.1, 3.2.1.133). Catalysed by cyclomaltodextrinase / maltogenic alpha-amylase / neopullulanase: OIE67_52880; maltose alpha-D-glucosyltransferase / alpha-amylase: treS (OIE67_00680), treS (OIE67_37990).
- Maltodextrin <=> Maltose. Maltodextrin + H2O <=> Maltose (R11262, EC 3.2.1.1, 3.2.1.133). Catalysed by cyclomaltodextrinase / maltogenic alpha-amylase / neopullulanase: OIE67_52880; maltose alpha-D-glucosyltransferase / alpha-amylase: treS.
- alpha,alpha-Trehalose <=> D-Glucose. alpha,alpha-Trehalose + H2O <=> 2 D-Glucose (R00010, EC 3.2.1.28). Catalysed by alpha,alpha-trehalase: OIE67_50420.
- L-Homoserine <=> O-Succinyl-L-homoserine. Succinyl-CoA + L-Homoserine <=> CoA + O-Succinyl-L-homoserine (R01777, EC 2.3.1.46). Catalysed by homoserine O-acetyltransferase/O-succinyltransferase: OIE67_13945, OIE67_39360.
- O-Succinyl-L-homoserine <=> Succinate + L-Cystathionine. O-Succinyl-L-homoserine + L-Cysteine <=> L-Cystathionine + Succinate (R03260, EC 2.5.1.48). Catalysed by cystathionine gamma-synthase: OIE67_29450, OIE67_54165.
- Succinate <=> Succinyl-CoA. ATP + Succinate + CoA <=> ADP + Orthophosphate + Succinyl-CoA (R00405, EC 6.2.1.5). Catalysed by succinyl-CoA synthetase alpha subunit: sucD (OIE67_34445), sucD (OIE67_41595); succinyl-CoA synthetase beta subunit: sucC (OIE67_34450), sucC (OIE67_41600).
- Succinate <=> Fumarate. Quinone + Succinate <=> Hydroquinone + Fumarate (R02164, EC 1.3.5.1). Catalysed by succinate dehydrogenase flavoprotein subunit: OIE67_54635, OIE67_54675; succinate dehydrogenase iron-sulfur subunit: OIE67_54630, OIE67_54680; succinate dehydrogenase cytochrome b subunit: OIE67_54670; succinate dehydrogenase flavoprotein subunit: frdA (OIE67_09155); succinate dehydrogenase iron-sulfur subunit: sdhB (OIE67_09160); succinate dehydrogenase subunit C: OIE67_09165; succinate dehydrogenase subunit D: OIE67_09170.
- L-Threonine <=> Glycine. L-Threonine <=> Glycine + Acetaldehyde (R00751, EC 4.1.2.48). Catalysed by threonine aldolase: OIE67_29590, OIE67_47625.
- L-Threonine <=> 2-Oxobutanoate. L-Threonine <=> 2-Oxobutanoate + Ammonia (R00996, EC 4.3.1.19). Catalysed by threonine dehydratase: OIE67_04340, ilvA, OIE67_29445, OIE67_43985.
- dTDP-3-amino-2,3,6-trideoxy-C-methyl-D-erythro-hexopyranos-4-ulose <=> dTDP-L-4-oxovancosamine (R06628, EC 5.1.3.-). Catalysed by 5-epimerase: rfbC.
- dTDP-3-amino-2,3,6-trideoxy-4-keto-D-glucose <=> dTDP-3-amino-4-oxo-2,3,6-trideoxy-L-allose (R11138). Catalysed by 5-epimerase: rfbC.
- Penicillin <=> 6-Aminopenicillanate. Penicillin + H2O <=> Carboxylate + 6-Aminopenicillanate (R02170, EC 3.5.1.11). Catalysed by penicillin G amidase: OIE67_22420, OIE67_54830.
- Penicillin <=> Penicilloic acid. Penicillin + H2O <=> Penicilloic acid (R06363, EC 3.5.2.6). Catalysed by beta-lactamase class A: bla (OIE67_08565), OIE67_40095.
- Fe-coproporphyrin III <=> Coproporphyrin III. Fe-coproporphyrin III + 2 H+ <=> Coproporphyrin III + Fe2+ (R11329, EC 4.99.1.9). Catalysed by protoporphyrin/coproporphyrin ferrochelatase: OIE67_07365.
- Aminofructose 6-phosphate <=> Iminoerythrose 4-phosphate. Aminofructose 6-phosphate + D-Ribose 5-phosphate <=> Iminoerythrose 4-phosphate + Sedoheptulose 7-phosphate (R06590, EC 2.2.1.1). Catalysed by transketolase: OIE67_01845, tkt, OIE67_32955, OIE67_32960.
- Cadaverine <=> 5-Aminopentanal. Cadaverine + H2O + Oxygen <=> 5-Aminopentanal + Ammonia + Hydrogen peroxide (R06740, EC 1.4.3.21). Catalysed by primary-amine oxidase: OIE67_33295.
- AMP <=> ADP. ATP + AMP <=> 2 ADP (R00127, EC 2.7.4.3). Catalysed by adenylate kinase: OIE67_34075, OIE67_42165.
- IMP <=> 1-(5'-Phosphoribosyl)-5-formamido-4-imidazolecarboxamide. IMP + H2O <=> 1-(5'-Phosphoribosyl)-5-formamido-4-imidazolecarboxamide (R01127, EC 3.5.4.10). Catalysed by phosphoribosylaminoimidazolecarboxamide formyltransferase / IMP cyclohydrolase: purH (OIE67_41545); IMP cyclohydrolase: OIE67_11020.
- IMP <=> Xanthosine 5'-phosphate. IMP + NAD+ + H2O <=> Xanthosine 5'-phosphate + NADH + H+ (R01130, EC 1.1.1.205). Catalysed by IMP dehydrogenase: OIE67_41940, guaB (OIE67_41945).
- Xanthosine 5'-phosphate <=> Xanthine. Xanthosine 5'-phosphate + Diphosphate <=> Xanthine + 5-Phospho-alpha-D-ribose 1-diphosphate (R02142, EC 2.4.2.8). Catalysed by hypoxanthine phosphoribosyltransferase: hpt (OIE67_46145).
- Xanthosine 5'-phosphate <=> Xanthosine. Xanthosine 5'-phosphate + H2O <=> Xanthosine + Orthophosphate (R02719, EC 3.1.3.5). Catalysed by 5'-nucleotidase: OIE67_43495; 5'-nucleotidase: OIE67_26505.
- Xanthosine <=> Xanthine. Xanthosine + Orthophosphate <=> Xanthine + alpha-D-Ribose 1-phosphate (R02297, EC 2.4.2.1). Catalysed by purine-nucleoside phosphorylase: OIE67_41265.
- Sulfate <=> Adenylyl sulfate. ATP + Sulfate <=> Diphosphate + Adenylyl sulfate (R00529, EC 2.7.7.4). Catalysed by sulfate adenylyltransferase subunit 2: cysD (OIE67_53960); sulfate adenylyltransferase: cysC (OIE67_54025).
- N-Acetylornithine <=> L-Ornithine. N-Acetylornithine + H2O <=> Acetate + L-Ornithine (R00669, EC 3.5.1.16). Catalysed by acetylornithine deacetylase: OIE67_29755, OIE67_49850.
- Ethanol <=> Acetaldehyde. Ethanol + NADP+ <=> Acetaldehyde + NADPH + H+ (R00746, EC 1.1.1.2). Catalysed by alcohol dehydrogenase (NADP+): OIE67_46795.
- Ethanol <=> Acetaldehyde. Ethanol + NAD+ <=> Acetaldehyde + NADH + H+ (R00754, EC 1.1.1.1). Catalysed by alcohol dehydrogenase: OIE67_04090, OIE67_17450; S-(hydroxymethyl)glutathione dehydrogenase / alcohol dehydrogenase: OIE67_00405, OIE67_17740, OIE67_31635, OIE67_36365; alcohol dehydrogenase, propanol-preferring: OIE67_16350, OIE67_16430, OIE67_26515.
- 5-Phosphoribosylamine <=> 5-Phospho-alpha-D-ribose 1-diphosphate. 5-Phosphoribosylamine + Diphosphate + L-Glutamate <=> L-Glutamine + 5-Phospho-alpha-D-ribose 1-diphosphate + H2O (R01072, EC 2.4.2.14). Catalysed by amidophosphoribosyltransferase: purF (OIE67_51395).
- L-Leucine <=> 4-Methyl-2-oxopentanoate. L-Leucine + 2-Oxoglutarate <=> 4-Methyl-2-oxopentanoate + L-Glutamate (R01090, EC 2.6.1.42). Catalysed by branched-chain amino acid aminotransferase: OIE67_01165, OIE67_11230.
- Butanoyl-CoA <=> Crotonoyl-CoA. Butanoyl-CoA + FAD <=> FADH2 + Crotonoyl-CoA (R01175, EC 1.3.8.7). Catalysed by acyl-CoA dehydrogenase: OIE67_01945, OIE67_05165, OIE67_23730, OIE67_38610.
- alpha-D-Glucose <=> beta-D-Glucose (R01602, EC 5.1.3.3). Catalysed by aldose 1-epimerase: OIE67_35505.
- beta-D-Glucose <=> beta-D-Glucose 6-phosphate. ATP + beta-D-Glucose <=> ADP + beta-D-Glucose 6-phosphate (R01600, EC 2.7.1.2). Catalysed by glucokinase: glk; glucokinase: OIE67_06795, OIE67_09350, OIE67_28830, OIE67_31780, OIE67_38405, OIE67_41535, OIE67_54225.
- beta-D-Glucose <=> beta-D-Glucose 6-phosphate. Polyphosphate + beta-D-Glucose <=> Polyphosphate + beta-D-Glucose 6-phosphate (R02187, EC 2.7.1.63). Catalysed by polyphosphate glucokinase: OIE67_06990.
- Apo-[acyl-carrier protein] <=> Acyl-carrier protein. CoA + Apo-[acyl-carrier protein] <=> Adenosine 3',5'-bisphosphate + Acyl-carrier protein (R01625, EC 2.7.8.7). Catalysed by holo-[acyl-carrier protein] synthase: acpS (OIE67_09785), OIE67_42035.
- alpha-D-Glucose <=> alpha-D-Glucose 6-phosphate. ATP + alpha-D-Glucose <=> ADP + alpha-D-Glucose 6-phosphate (R01786, EC 2.7.1.2). Catalysed by glucokinase: glk; glucokinase: OIE67_06795, OIE67_09350, OIE67_28830, OIE67_31780, OIE67_38405, OIE67_41535, OIE67_54225.
- alpha-D-Glucose <=> alpha-D-Glucose 6-phosphate. Polyphosphate + alpha-D-Glucose <=> Polyphosphate + alpha-D-Glucose 6-phosphate (R02189, EC 2.7.1.63). Catalysed by polyphosphate glucokinase: OIE67_06990.
- Streptomycin 6-phosphate <=> Streptomycin. ATP + Streptomycin <=> ADP + Streptomycin 6-phosphate (R02225, EC 2.7.1.72). Catalysed by streptomycin 6-kinase: OIE67_47005.
- N-Acetylornithine <=> N-Acetyl-L-glutamate 5-semialdehyde. N-Acetylornithine + 2-Oxoglutarate <=> N-Acetyl-L-glutamate 5-semialdehyde + L-Glutamate (R02283, EC 2.6.1.11). Catalysed by acetylornithine/N-succinyldiaminopimelate aminotransferase: OIE67_12125.
- Prunasin <=> Mandelonitrile. Prunasin + H2O <=> Mandelonitrile + D-Glucose (R02558, EC 3.2.1.21). Catalysed by beta-glucosidase: OIE67_32725, OIE67_41055, OIE67_41215; beta-glucosidase: OIE67_01550, OIE67_12815, OIE67_26135, OIE67_38225.
- Long-chain alcohol <=> Wax ester. Long-chain acyl-CoA + Long-chain alcohol <=> CoA + Wax ester (R13459, EC 2.3.1.75). Catalysed by wax synthase / diacylglycerol O-acyltransferase: OIE67_17065, OIE67_18380.
- Prunasin <=> Amygdalin. Prunasin + D-Glucose <=> Amygdalin + H2O (R02985, EC 3.2.1.21). Catalysed by beta-glucosidase: OIE67_32725, OIE67_41055, OIE67_41215; beta-glucosidase: OIE67_01550, OIE67_12815, OIE67_26135, OIE67_38225.
- (S)-3-Hydroxybutanoyl-CoA <=> Crotonoyl-CoA. (S)-3-Hydroxybutanoyl-CoA <=> Crotonoyl-CoA + H2O (R03026, EC 4.2.1.150, 4.2.1.17). Catalysed by enoyl-CoA hydratase: OIE67_00810, OIE67_55265; short-chain-enoyl-CoA hydratase: OIE67_23345.
- (S)-2-Methylbutanoyl-CoA <=> 2-Methylbut-2-enoyl-CoA. (S)-2-Methylbutanoyl-CoA + Acceptor <=> 2-Methylbut-2-enoyl-CoA + Reduced acceptor (R03172, EC 1.3.8.5, 1.3.8.7). Catalysed by acyl-CoA dehydrogenase: OIE67_01945, OIE67_05165, OIE67_23730, OIE67_38610; short-chain 2-methylacyl-CoA dehydrogenase: OIE67_08995.
- Links (S)-2-Methylbutanoyl-CoA and CoA. (S)-2-Methylbutanoyl-CoA + Enzyme N6-(dihydrolipoyl)lysine <=> CoA + [Dihydrolipoyllysine-residue (2-methylpropanoyl)transferase] S-(2-methylbutanoyl)dihydrolipoyllysine (R03174, EC 2.3.1.168). Catalysed by 2-oxoisovalerate dehydrogenase E2 component (dihydrolipoyl transacylase): OIE67_23395, OIE67_51495.
- 5-Phosphoribosylamine <=> 5'-Phosphoribosylglycinamide. ATP + 5-Phosphoribosylamine + Glycine <=> ADP + Orthophosphate + 5'-Phosphoribosylglycinamide (R04144, EC 6.3.4.13). Catalysed by phosphoribosylamine---glycine ligase: purD (OIE67_49000).
- 5'-Phosphoribosylglycinamide <=> 5'-Phosphoribosyl-N-formylglycinamide. 10-Formyltetrahydrofolate + 5'-Phosphoribosylglycinamide <=> Tetrahydrofolate + 5'-Phosphoribosyl-N-formylglycinamide (R04325, EC 2.1.2.2). Catalysed by phosphoribosylglycinamide formyltransferase 1: purN (OIE67_41550).
- 5'-Phosphoribosyl-N-formylglycinamide <=> 2-(Formamido)-N1-(5'-phosphoribosyl)acetamidine. ATP + 5'-Phosphoribosyl-N-formylglycinamide + L-Glutamine + H2O <=> ADP + Orthophosphate + 2-(Formamido)-N1-(5'-phosphoribosyl)acetamidine + L-Glutamate (R04463, EC 6.3.5.3). Catalysed by phosphoribosylformylglycinamidine synthase subunit PurS: purS (OIE67_51480); phosphoribosylformylglycinamidine synthase subunit PurQ / glutaminase: purQ; phosphoribosylformylglycinamidine synthase subunit PurL: purL (OIE67_51465).
- 2-(Formamido)-N1-(5'-phosphoribosyl)acetamidine <=> Aminoimidazole ribotide. ATP + 2-(Formamido)-N1-(5'-phosphoribosyl)acetamidine <=> ADP + Orthophosphate + Aminoimidazole ribotide (R04208, EC 6.3.3.1). Catalysed by phosphoribosylformylglycinamidine cyclo-ligase: purM (OIE67_51390).
- Aminoimidazole ribotide <=> 5-Carboxyamino-1-(5-phospho-D-ribosyl)imidazole. ATP + Aminoimidazole ribotide + HCO3- <=> ADP + Orthophosphate + 5-Carboxyamino-1-(5-phospho-D-ribosyl)imidazole (R07404, EC 6.3.4.18). Catalysed by 5-(carboxyamino)imidazole ribonucleotide synthase: OIE67_40640.
- 5-Carboxyamino-1-(5-phospho-D-ribosyl)imidazole <=> 1-(5-Phospho-D-ribosyl)-5-amino-4-imidazolecarboxylate (R07405, EC 5.4.99.18). Catalysed by 5-(carboxyamino)imidazole ribonucleotide mutase: purE (OIE67_40635).
- 1-(5-Phospho-D-ribosyl)-5-amino-4-imidazolecarboxylate <=> 1-(5'-Phosphoribosyl)-5-amino-4-(N-succinocarboxamide)-imidazole. ATP + 1-(5-Phospho-D-ribosyl)-5-amino-4-imidazolecarboxylate + L-Aspartate <=> ADP + Orthophosphate + 1-(5'-Phosphoribosyl)-5-amino-4-(N-succinocarboxamide)-imidazole (R04591, EC 6.3.2.6). Catalysed by phosphoribosylaminoimidazole-succinocarboxamide synthase: OIE67_48995.
- 1-(5'-Phosphoribosyl)-5-amino-4-(N-succinocarboxamide)-imidazole <=> 1-(5'-Phosphoribosyl)-5-amino-4-imidazolecarboxamide. 1-(5'-Phosphoribosyl)-5-amino-4-(N-succinocarboxamide)-imidazole <=> Fumarate + 1-(5'-Phosphoribosyl)-5-amino-4-imidazolecarboxamide (R04559, EC 4.3.2.2). Catalysed by adenylosuccinate lyase: purB (OIE67_18955).
- 1-(5'-Phosphoribosyl)-5-amino-4-imidazolecarboxamide <=> 1-(5'-Phosphoribosyl)-5-formamido-4-imidazolecarboxamide. 10-Formyltetrahydrofolate + 1-(5'-Phosphoribosyl)-5-amino-4-imidazolecarboxamide <=> Tetrahydrofolate + 1-(5'-Phosphoribosyl)-5-formamido-4-imidazolecarboxamide (R04560, EC 2.1.2.3). Catalysed by phosphoribosylaminoimidazolecarboxamide formyltransferase / IMP cyclohydrolase: purH.
- (2S,3S)-3-Hydroxy-2-methylbutanoyl-CoA <=> 2-Methylbut-2-enoyl-CoA. (2S,3S)-3-Hydroxy-2-methylbutanoyl-CoA <=> 2-Methylbut-2-enoyl-CoA + H2O (R04204, EC 4.2.1.17). Catalysed by enoyl-CoA hydratase: OIE67_00810, OIE67_55265.
- 2-Octaprenyl-6-methoxy-1,4-benzoquinone <=> 2-Octaprenyl-3-methyl-6-methoxy-1,4-benzoquinone. 2-Octaprenyl-6-methoxy-1,4-benzoquinone + S-Adenosyl-L-methionine <=> 2-Octaprenyl-3-methyl-6-methoxy-1,4-benzoquinone + S-Adenosyl-L-homocysteine (R04990). Catalysed by demethylmenaquinone methyltransferase / 2-methoxy-6-polyprenyl-1,4-benzoquinol methylase: OIE67_45105.
- Butanoyl-CoA <=> Crotonoyl-CoA. Butanoyl-CoA + NADP+ <=> Crotonoyl-CoA + NADPH + H+ (R09738, EC 1.3.1.86). Catalysed by crotonyl-CoA reductase: ccrA (OIE67_22430).
- dTDP-6-deoxy-beta-L-talose <=> dTDP-L-rhamnose (R10279, EC 5.1.3.25). Catalysed by dTDP-L-rhamnose 4-epimerase: OIE67_43955, OIE67_46845.
- Very-long-chain acyl-CoA <=> Very-long-chain alpha-carboxyacyl-CoA. ATP + Very-long-chain acyl-CoA + HCO3- <=> ADP + Orthophosphate + Very-long-chain alpha-carboxyacyl-CoA (R13256, EC 6.4.1.-). Catalysed by acetyl-CoA/propionyl-CoA/long-chain acyl-CoA carboxylase, biotin carboxylase, biotin carboxyl carrier protein: OIE67_40955; propionyl-CoA/long-chain acyl-CoA carboxylase carboxyl transferase subunit: OIE67_40725; acyl-CoA carboxylase epsilon subunit: OIE67_40730.
- Links Very-long-chain acyl-[acyl-carrier protein] and Very-long-chain trans-2-enoyl-[acyl-carrier protein]. Very-long-chain acyl-[acyl-carrier protein] + NAD+ <=> Very-long-chain trans-2-enoyl-[acyl-carrier protein] + NADH + H+ (R13265, EC 1.3.1.118). Catalysed by meromycolic acid enoyl-[acyl-carrier protein] reductase: fabI.
- UDP-glucose <=> D-Glucose 1-phosphate. UTP + D-Glucose 1-phosphate <=> Diphosphate + UDP-glucose (R00289, EC 2.7.7.9). Catalysed by UTP--glucose-1-phosphate uridylyltransferase: OIE67_08705, galU (OIE67_53435).
- D-Fructose <=> D-Fructose 6-phosphate. ATP + D-Fructose <=> ADP + D-Fructose 6-phosphate (R00760, EC 2.7.1.4). Catalysed by fructokinase: OIE67_25170.
- Sucrose <=> D-Fructose. Sucrose + H2O <=> D-Fructose + D-Glucose (R00801, EC 3.2.1.20). Catalysed by alpha-glucosidase: OIE67_05200, OIE67_26020, OIE67_26370, OIE67_38250.
- UDP-glucose <=> alpha,alpha'-Trehalose 6-phosphate. UDP-glucose + alpha-D-Glucose 6-phosphate <=> UDP + alpha,alpha'-Trehalose 6-phosphate (R02737, EC 2.4.1.15). Catalysed by trehalose 6-phosphate synthase: OIE67_07435, OIE67_51725.
- alpha,alpha'-Trehalose 6-phosphate <=> alpha,alpha-Trehalose. alpha,alpha'-Trehalose 6-phosphate + H2O <=> alpha,alpha-Trehalose + Orthophosphate (R02778, EC 3.1.3.12). Catalysed by trehalose 6-phosphate phosphatase: otsB (OIE67_51710).
- (S)-3-Methyl-2-oxopentanoic acid + Enzyme N6-(lipoyl)lysine <=> [Dihydrolipoyllysine-residue (2-methylpropanoyl)transferase] S-(2-methylbutanoyl)dihydrolipoyllysine + CO2 (R04225, EC 1.2.4.4). Catalysed by 2-oxoisovalerate dehydrogenase E1 component subunit alpha: pdhA (OIE67_23385), pdhA (OIE67_51485); 2-oxoisovalerate dehydrogenase E1 component subunit beta: OIE67_23390, OIE67_51490; 2-oxoisovalerate dehydrogenase E1 component: OIE67_08960.
- Prephytoene diphosphate <=> all-trans-Phytoene + Diphosphate (R07270, EC 2.5.1.32). Catalysed by 15-cis-phytoene synthase: OIE67_39520.
- Enzyme N6-(dihydrolipoyl)lysine + NAD+ <=> Enzyme N6-(lipoyl)lysine + NADH + H+ (R07618, EC 1.8.1.4). Catalysed by dihydrolipoyl dehydrogenase: lpdA.
- Long-chain acyl-[acyl-carrier protein] + NAD+ <=> Long-chain trans-2-enoyl-[acyl-carrier protein] + NADH + H+ (R13261, EC 1.3.1.118). Catalysed by meromycolic acid enoyl-[acyl-carrier protein] reductase: fabI.

Other genes on the map:
- OIE67_34210: nitric oxide synthase oxygenase [K00491; EC 1.14.14.47]
- ppdK (OIE67_34360): pyruvate, phosphate dikinase [K01006; EC 2.7.9.1]
- OIE67_39525: phosphate acyltransferase PlsX [K03621; EC 2.3.1.274]
- plsX (OIE67_51610): phosphate acyltransferase PlsX [K03621; EC 2.3.1.274]
- OIE67_15300: lysine N(6)-hydroxylase/L-ornithine N(5)-oxygenase family protein [K10531; EC 1.14.13.195, 1.14.13.196]
- OIE67_39270: lysine N(6)-hydroxylase/L-ornithine N(5)-oxygenase family protein [K10531; EC 1.14.13.195, 1.14.13.196]
- OIE67_33255: C45 family peptidase [K19200]
- OIE67_43710: C45 family autoproteolytic acyltransferase/hydrolase [K19200]
- OIE67_00425: DUF1702 family protein [K21161]

Modules complete in this genome:
- Valine/isoleucine biosynthesis, pyruvate => valine / 2-oxobutanoate => isoleucine (M00019)
- Tryptophan biosynthesis, chorismate => tryptophan (M00023)
- Riboflavin biosynthesis, plants and bacteria, GTP => riboflavin/FMN/FAD (M00125)
- C10-C20 isoprenoid biosynthesis, bacteria (M00364)
- C10-C20 isoprenoid biosynthesis, archaea (M00365)
- Histidine biosynthesis, PRPP => histidine (M00026)
- Glyoxylate cycle (M00012)
- Threonine biosynthesis, aspartate => homoserine => threonine (M00018)
- Lycopene biosynthesis, geranylgeranyl-PP => lycopene (M00097)
- Leucine biosynthesis, 2-oxoisovalerate => 2-oxoisocaproate (M00432)
- Siroheme biosynthesis, glutamyl-tRNA => siroheme (M00846)
- dTDP-L-Rha biosynthesis, Glc-1P => dTDP-L-Rha (M00793)
- Ergothioneine biosynthesis, bacteria, histidine => ergothioneine (M01062)
- Ornithine-ammonia cycle (M00978)

Related pathways:
- Glycolysis / Gluconeogenesis; Citrate cycle (TCA cycle); Pentose phosphate pathway; Ascorbate and aldarate metabolism; Mycolic acid biosynthesis; Ubiquinone and other terpenoid-quinone biosynthesis; Arginine biosynthesis; Purine metabolism; Alanine, aspartate and glutamate metabolism; Glycine, serine and threonine metabolism; Monobactam biosynthesis; Cysteine and methionine metabolism; Valine, leucine and isoleucine degradation; Valine, leucine and isoleucine biosynthesis; Lysine biosynthesis; Penicillin and cephalosporin biosynthesis; Carbapenem biosynthesis; Histidine metabolism; Tryptophan metabolism; Phenylalanine, tyrosine and tryptophan biosynthesis; Novobiocin biosynthesis; Phenazine biosynthesis; Cyanoamino acid metabolism; Starch and sucrose metabolism; Streptomycin biosynthesis; Polyketide sugar unit biosynthesis; Neomycin, kanamycin and gentamicin biosynthesis; Acarbose and validamycin biosynthesis; Glycerophospholipid metabolism; alpha-Linolenic acid metabolism; Glyoxylate and dicarboxylate metabolism; Butanoate metabolism; Riboflavin metabolism; Pantothenate and CoA biosynthesis; Porphyrin metabolism; Terpenoid backbone biosynthesis; Carotenoid biosynthesis; Sesquiterpenoid and triterpenoid biosynthesis; Biosynthesis of various plant secondary metabolites; Biosynthesis of siderophore group nonribosomal peptides; Biosynthesis of vancomycin group antibiotics; Biosynthesis of type II polyketide products; Biosynthesis of enediyne antibiotics
